Reactions with no subsystem in Homo sapiens (part 93 of 112)
Subsystem of Male whole body metabolic reconstruction, Harvey. (Digital-Metabolic-Twin-Centre/gpuGEM), a genome-scale metabolic model of Homo sapiens. It holds 29188 reactions and 1280 genes.

- Prostate_nadp + Prostate_guln <=> Prostate_h + Prostate_nadph + Prostate_glcur in the cytosol. Prostate_RE0383C, encoded by AKR1A1.
- Prostate_h2o + Prostate_nad + Prostate_xol7ah2al <=> 2 Prostate_h + Prostate_nadh + Prostate_dhcholestanate in the cytosol. Prostate_r0688, encoded by ALDH3A2 or ALDH2 or ALDH1B1 or ALDH9A1 or ALDH7A1.
- Prostate_h2o + Prostate_nadp + Prostate_xol7ah2al <=> 2 Prostate_h + Prostate_nadph + Prostate_dhcholestanate in the cytosol. Prostate_RE1807C, no gene assigned.
- Prostate_o2 + Prostate_h + Prostate_nadph + Prostate_xoltriol => Prostate_h2o + Prostate_nadp + Prostate_xoltetrol in the cytosol. Prostate_r0741, encoded by CYP27A1.
- Prostate_h2o + Prostate_4fumacac => Prostate_h + Prostate_acac + Prostate_fum in the cytosol. Prostate_FUMAC, encoded by FAH.
- Prostate_h + Prostate_nadph + Prostate_HC02228 => Prostate_nadp + Prostate_hxdcal in the cytosol. Prostate_r1457, no gene assigned.
- Prostate_ethamp + Prostate_hxdcal => Prostate_sph1p in the cytosol. Prostate_r0537, encoded by SGPL1.
- Prostate_h2o + Prostate_sph1p => Prostate_pi + Prostate_sphgn in the cytosol. Prostate_r0787, encoded by PLPP1 or SGPP1 or PLPP2 or PLPP3 or SGPP2.
- Prostate_pi + Prostate_uri <=> Prostate_ura + Prostate_r1p in the cytosol. Prostate_PYNP2r, encoded by UPP1 or UPP2 or UPP1.
- Prostate_r1p <=> Prostate_r5p in the cytosol. Prostate_PPM, encoded by PGM1 or PGM2.
- Prostate_atp + Prostate_r5p => Prostate_h + Prostate_amp + Prostate_prpp in the cytosol. Prostate_PRPPS, encoded by PRPS1L1 or PRPS1 or PRPS1L1 or PRPS2.
- Prostate_h + Prostate_stcoa + Prostate_malcoa => Prostate_co2 + Prostate_coa + Prostate_CE2251 in the cytosol. Prostate_RE0565C, encoded by ELOVL4 or ELOVL6 or ELOVL5 or ELOVL2.
- Prostate_h + Prostate_nadph + Prostate_CE2251 <=> Prostate_nadp + Prostate_CE2247 in the cytosol. Prostate_RE0566C, no gene assigned.
- Prostate_CE2247 <=> Prostate_h2o + Prostate_CE2243 in the cytosol. Prostate_RE0567C, no gene assigned.
- Prostate_h + Prostate_nadph + Prostate_CE2243 <=> Prostate_nadp + Prostate_arachcoa in the cytosol. Prostate_RE0568C, encoded by RPL14.
- Prostate_h2o + Prostate_nadp + Prostate_CE4872 <=> 2 Prostate_h + Prostate_nadph + Prostate_thcholstoic in the cytosol. Prostate_RE2626C, no gene assigned.
- Prostate_h2o + Prostate_chsterols <=> Prostate_h + Prostate_chsterol + Prostate_so4 in the cytosol. Prostate_RE1100C, encoded by STS.
- Prostate_paps + Prostate_chsterol => Prostate_h + Prostate_pap + Prostate_chsterols in the cytosol. Prostate_CHSTEROLSULT, encoded by SULT2B1 or SULT1A3.
- Prostate_o2 + Prostate_h + Prostate_nadph + Prostate_vitd3 => Prostate_h2o + Prostate_25hvitd3 + Prostate_nadp in the cytosol. Prostate_RE1303C, no gene assigned.
- 7 Prostate_h2o + Prostate_glygn3 => 7 Prostate_glc_D + Prostate_Tyr_ggn in the cytosol. Prostate_GLPASE2, encoded by PYGB or PYGL or PYGM.
- Prostate_Tyr_ggn + 8 Prostate_udpg => 8 Prostate_h + 8 Prostate_udp + Prostate_ggn in the cytosol. Prostate_GGNG, encoded by (GYG2 and GYS2) or (GYS2 and GYG1) or (GYS1 and GYG1) or (GYG2 and GYS1).
- 3 Prostate_udpg + Prostate_ggn => 3 Prostate_h + 3 Prostate_udp + Prostate_glygn1 in the cytosol. Prostate_GLGNS1, encoded by (GYG2 and GYS1) or (GYS2 and GYG1) or (GYS1 and GYG1) or (GYG2 and GYS2).
- Prostate_glygn1 => Prostate_glygn2 in the cytosol. Prostate_GLBRAN, encoded by GBE1.
- Prostate_nad + Prostate_sbt_D <=> Prostate_h + Prostate_nadh + Prostate_glc_D in the cytosol. Prostate_RE1342C, no gene assigned.
- Prostate_itp + Prostate_glc_D => Prostate_h + Prostate_idp + Prostate_g6p in the cytosol. Prostate_r0354, encoded by GCK or HK1 or HK2 or HK3.
- 3 Prostate_nadp + 3 Prostate_g6p => 3 Prostate_h + 3 Prostate_nadph + 3 Prostate_6pgl in the cytosol. Prostate_G6PDH2c, encoded by G6PD.
- Prostate_h2o + Prostate_6pgl => Prostate_h + Prostate_6pgc in the cytosol. Prostate_PGL, encoded by H6PD.
- Prostate_nadp + Prostate_6pgc => Prostate_nadph + Prostate_co2 + Prostate_ru5p_D in the cytosol. Prostate_GND, encoded by PGD.
- Prostate_o2 + Prostate_nadph + Prostate_nwharg => Prostate_h2o + Prostate_h + Prostate_nadp + Prostate_citr_L + Prostate_no in the cytosol. Prostate_NOS2, encoded by NOS3 or NOS2P2 or NOS1 or NOS2 or NOS2 or NOS2P1.
- Prostate_h2o + Prostate_pyam5p => Prostate_pi + Prostate_pydam in the cytosol. Prostate_HYPOE, encoded by PDXP.
- Prostate_pi + Prostate_thymd <=> Prostate_2dr1p + Prostate_thym in the cytosol. Prostate_TMDPP, encoded by TYMP.
- Prostate_pi + Prostate_din <=> Prostate_2dr1p + Prostate_hxan in the cytosol. Prostate_PUNP6, encoded by PNP.
- Prostate_2dr1p <=> Prostate_2dr5p in the cytosol. Prostate_r0570, encoded by PGM2.
- Prostate_2dr5p => Prostate_acald + Prostate_g3p in the cytosol. Prostate_DRPA, encoded by DERA.
- Prostate_h2o + Prostate_nadp + Prostate_acald => 2 Prostate_h + Prostate_nadph + Prostate_ac in the cytosol. Prostate_ALDD2y, encoded by ALDH9A1 or ALDH3B1 or ALDH3A1 or ALDH1A2 or ALDH1A2 or ALDH3B2 or ALDH1A2 or ALDH3A2 or ALDH1B1.
- Prostate_atp + Prostate_coa + Prostate_ac => Prostate_accoa + Prostate_amp + Prostate_ppi in the cytosol. Prostate_ACS, encoded by ACSS2 or AACS or ACSS2.
- Prostate_accoa + Prostate_ak2lgchol_hs => Prostate_coa + Prostate_paf_hs in the cytosol. Prostate_PAFS, no gene assigned.
- Prostate_atp + Prostate_coa + Prostate_dodecanac => Prostate_amp + Prostate_ppi + Prostate_c12dccoa in the cytosol. Prostate_C12DCACT, no gene assigned.
- Prostate_crn + Prostate_c12dccoa <=> Prostate_coa + Prostate_c12dc in the cytosol. Prostate_FAOXC12DCc, encoded by CPT1A or CPT1B or CPT1C.
- Prostate_crn + Prostate_3hbcoa_R <=> Prostate_coa + Prostate_3bcrn in the cytosol. Prostate_C4OHc, encoded by CPT1A or CPT1B or CPT1C.
- Prostate_crn + Prostate_occoa <=> Prostate_coa + Prostate_c8crn in the cytosol. Prostate_C80CPT1, encoded by CPT1A or CPT1B or CPT1C.
- Prostate_atp + Prostate_coa + Prostate_docosac => Prostate_amp + Prostate_ppi + Prostate_docoscoa in the cytosol. Prostate_DOCOSACT, encoded by ACSBG1 or ACSBG2.
- Prostate_atp + Prostate_coa + Prostate_succ => Prostate_amp + Prostate_ppi + Prostate_succoa in the cytosol. Prostate_SUCCACT, no gene assigned.
- Prostate_atp + Prostate_coa + Prostate_HC02194 => Prostate_amp + Prostate_ppi + Prostate_urscholcoa in the cytosol. Prostate_URSCHOLCOAc, no gene assigned.
- Prostate_taur + Prostate_urscholcoa => Prostate_h + Prostate_coa + Prostate_HC02195 in the cytosol. Prostate_HC02195c, encoded by BAAT.
- Prostate_paps + Prostate_HC02195 => Prostate_h + Prostate_pap + Prostate_tudca3s in the cytosol. Prostate_TUDCASULT, encoded by SULT2A1.
- Prostate_nad + Prostate_CE0233 <=> Prostate_h + Prostate_nadh + Prostate_xol7ah2al in the cytosol. Prostate_RE1804C, no gene assigned.
- Prostate_o2 + Prostate_h + Prostate_nadph + Prostate_xol7ah2 => Prostate_h2o + Prostate_nadp + Prostate_CE0233 in the cytosol. Prostate_RE1826C, no gene assigned.
- Prostate_h2o + Prostate_tag_hs => Prostate_h + Prostate_Rtotal3 + Prostate_dag_hs in the cytosol. Prostate_LPS, encoded by LPL or LIPC or CEL or PNPLA3.
- Prostate_atp + Prostate_dag_hs => Prostate_h + Prostate_adp + Prostate_pa_hs in the cytosol. Prostate_DAGK_hs, encoded by DGKI or DGKB or DGKZ or DGKH or DGKG or DGKB or DGKZ or DGKD or DGKA or DGKH or DGKE or DGKZ or DGKB or DGKD or DGKQ.
- Prostate_nad + Prostate_xoltetrol <=> Prostate_h + Prostate_nadh + Prostate_CE4872 in the cytosol. Prostate_RE2625C, no gene assigned.
- 2 Prostate_h + Prostate_nadh + Prostate_thcholstoic <=> Prostate_h2o + Prostate_nad + Prostate_CE4872 in the cytosol. Prostate_RE3346C, encoded by ALDH9A1 or ALDH3A1.
- Prostate_h2o + Prostate_dag_hs => Prostate_h + Prostate_Rtotal + Prostate_mag_hs in the cytosol. Prostate_LPS2, encoded by LPL or CEL.
- Prostate_h + Prostate_pep + Prostate_dtdp <=> Prostate_pyr + Prostate_dttp in the cytosol. Prostate_RE2954C, encoded by PKM.
- Prostate_nad + Prostate_lac_D <=> Prostate_h + Prostate_pyr + Prostate_nadh in the cytosol. Prostate_LDH_D, encoded by LDHD or LDHD.
- Prostate_h + Prostate_lnlccoa + Prostate_malcoa => Prostate_co2 + Prostate_coa + Prostate_CE4841 in the cytosol. Prostate_RE3161C, encoded by ELOVL4 or ELOVL6 or ELOVL5 or ELOVL2.
- Prostate_h + Prostate_nadph + Prostate_CE4841 <=> Prostate_nadp + Prostate_CE4840 in the cytosol. Prostate_RE3162C, no gene assigned.
- Prostate_CE4840 <=> Prostate_h2o + Prostate_CE4842 in the cytosol. Prostate_RE3163C, no gene assigned.
- Prostate_h2o + Prostate_CE4842 => Prostate_h + Prostate_coa + Prostate_eic21114tr in the cytosol. Prostate_EIC21114TRc, encoded by ACOT1 or ACOT7 or ACOT11 or ACOT13.
- 2 Prostate_accoa <=> Prostate_coa + Prostate_aacoa in the cytosol. Prostate_ACACT1r, encoded by (HADHA and HADHB) or ACAT1.
- Prostate_nad + Prostate_2obut + Prostate_coa => Prostate_nadh + Prostate_co2 + Prostate_ppcoa in the cytosol. Prostate_OBDHc, no gene assigned.
- Prostate_nad + Prostate_dhf <=> Prostate_nadh + Prostate_fol in the cytosol. Prostate_r0512, encoded by DHFR.
- Prostate_nadph + Prostate_fol => Prostate_nadp + Prostate_dhf in the cytosol. Prostate_FOLR2, encoded by DHFR.
- Prostate_h + Prostate_nadph + Prostate_CE5944 <=> Prostate_nadp + Prostate_CE4987 in the cytosol. Prostate_RE3432C, encoded by CBR3 or CBR1.
- Prostate_CE4987 <=> Prostate_CE4988 in the cytosol. Prostate_RE3431C, no gene assigned.
- Prostate_nadp + Prostate_CE4988 <=> Prostate_h + Prostate_nadph + Prostate_CE5944 in the cytosol. Prostate_HMR_1280, encoded by DHRS4 or CBR1 or CBR3.
- 2 Prostate_h + Prostate_nadph + Prostate_1pyr5c => Prostate_nadp + Prostate_pro_L in the cytosol. Prostate_P5CR, encoded by PYCR1 or PYCR1.
- Prostate_h2o + Prostate_nadp => Prostate_pi + Prostate_nad in the cytosol. Prostate_HMR_4270, encoded by ACP3 or ACP5 or ACP4 or ACP1 or PXYLP1 or ACP6 or ACP7.
- Prostate_nad + Prostate_prostgf2 <=> Prostate_h + Prostate_nadh + Prostate_15kprostgf2 in the cytosol. Prostate_15KPROSTGF2c, encoded by HPGD.
- Prostate_prostgi2 <=> Prostate_15kprostgf2 in the cytosol. Prostate_PROSTGI2c, no gene assigned.
- Prostate_o2 + Prostate_h + Prostate_nadph + Prostate_C02528 => 2 Prostate_h2o + Prostate_nadp + Prostate_7klitchol in the cytosol. Prostate_7KLITCHOLc, no gene assigned.
- Prostate_h + Prostate_nadph + Prostate_7klitchol => Prostate_nadp + Prostate_HC02194 in the cytosol. Prostate_HC02194c, no gene assigned.
- Prostate_paps + Prostate_HC02194 => Prostate_h + Prostate_pap + Prostate_udca3s in the cytosol. Prostate_UDCASULT, encoded by SULT2A1.
- Prostate_o2 + 2 Prostate_h + Prostate_cpppg3 => 2 Prostate_h2o + 2 Prostate_co2 + Prostate_pppg9 in the cytosol. Prostate_CPPPGO, encoded by CPOX.
- Prostate_h2o + Prostate_mag_hs => Prostate_h + Prostate_Rtotal2 + Prostate_glyc in the cytosol. Prostate_LPS3, encoded by MGLL or MGLL.
- Prostate_h + Prostate_nadh + Prostate_dhbpt => Prostate_nad + Prostate_thbpt in the cytosol. Prostate_DHPR, no gene assigned.
- Prostate_h2o + Prostate_nad + Prostate_imp => Prostate_h + Prostate_nadh + Prostate_xmp in the cytosol. Prostate_IMPD, encoded by IMPDH1 or IMPDH2 or IMPDH1.
- Prostate_o2 + 4 Prostate_h + 4 Prostate_fe2 => 2 Prostate_h2o + 4 Prostate_fe3 in the cytosol. Prostate_FERO, encoded by HEPH.
- Prostate_h2o + Prostate_leuktrA4 => Prostate_leuktrB4 in the cytosol. Prostate_LTA4H, encoded by LTA4H.
- Prostate_h2o + Prostate_atp + Prostate_met_L => Prostate_pi + Prostate_amet + Prostate_ppi in the cytosol. Prostate_METAT, encoded by MAT1A or (MAT2B and MAT2A) or (MAT2B and MAT2A).
- Prostate_amet + Prostate_gly => Prostate_h + Prostate_ahcys + Prostate_sarcs in the cytosol. Prostate_GNMT, encoded by GNMT.
- Prostate_h + Prostate_atp + Prostate_nicrnt => Prostate_ppi + Prostate_dnad in the cytosol. Prostate_NNATr, encoded by NMNAT3 or NMNAT2 or NMNAT2 or NMNAT1.
- Prostate_h2o + Prostate_atp + Prostate_gln_L + Prostate_dnad => Prostate_h + Prostate_nad + Prostate_glu_L + Prostate_amp + Prostate_ppi in the cytosol. Prostate_NADS2, encoded by NADSYN1.
- Prostate_akg + Prostate_val_L <=> Prostate_glu_L + Prostate_3mob in the cytosol. Prostate_VALTA, encoded by BCAT2.
- Prostate_h + Prostate_atp + Prostate_pan4p => Prostate_ppi + Prostate_dpcoa in the cytosol. Prostate_PTPAT, no gene assigned.
- Prostate_atp + Prostate_dpcoa => Prostate_h + Prostate_adp + Prostate_coa in the cytosol. Prostate_DPCOAK, encoded by COASY.
- Prostate_atp + Prostate_coa + Prostate_caproic => Prostate_amp + Prostate_ppi + Prostate_hxcoa in the cytosol. Prostate_HMR_0168, encoded by ACSM3 or ACSM2B or ACSM1 or ACSM5 or ACSM2A or ACSM4.
- Prostate_h2o + Prostate_hxcoa => Prostate_h + Prostate_coa + Prostate_caproic in the cytosol. Prostate_CAPROICc, no gene assigned.
- Prostate_atp + Prostate_coa + Prostate_thcholstoic => Prostate_amp + Prostate_ppi + Prostate_cholcoar in the cytosol. Prostate_HMR_1627, encoded by SLC27A5 or SLC27A2.
- Prostate_atp + Prostate_coa + Prostate_T4hcinnm => Prostate_amp + Prostate_ppi + Prostate_coucoa in the cytosol. Prostate_HMR_6784, no gene assigned.
- Prostate_h2o + Prostate_nad + Prostate_coa + Prostate_coucoa => Prostate_h + Prostate_nadh + Prostate_accoa + Prostate_4hbzcoa in the cytosol. Prostate_HMR_6785, no gene assigned.
- Prostate_h2o + Prostate_4hbzcoa => Prostate_h + Prostate_coa + Prostate_4hbz in the cytosol. Prostate_HMR_6786, no gene assigned.
- Prostate_atp + Prostate_coa + Prostate_ttdca => Prostate_amp + Prostate_ppi + Prostate_tdcoa in the cytosol. Prostate_FACOAL140i, encoded by ACSL3.
- 3 Prostate_h + 2 Prostate_nadph + Prostate_malcoa + Prostate_tdcoa => Prostate_h2o + 2 Prostate_nadp + Prostate_co2 + Prostate_coa + Prostate_pmtcoa in the cytosol. Prostate_FAS160COA, encoded by (FASN) or (FASN and ELOVL6) and (ELOVL5) and (ELOVL2).
- Prostate_atp + Prostate_coa + Prostate_ocdca => Prostate_amp + Prostate_ppi + Prostate_stcoa in the cytosol. Prostate_FACOAL180i, encoded by ACSL3 or ACSL5 or ACSL3 or ACSL1.
- Prostate_atp + Prostate_coa + Prostate_eicostet => Prostate_amp + Prostate_ppi + Prostate_eicostetcoa in the cytosol. Prostate_FACOAL2042, encoded by ACSL1.
- Prostate_atp + Prostate_coa + Prostate_phyt => Prostate_amp + Prostate_ppi + Prostate_phytcoa in the cytosol. Prostate_FACOAL206, encoded by SLC27A2.
- Prostate_atp + Prostate_coa + Prostate_octa => Prostate_amp + Prostate_ppi + Prostate_occoa in the cytosol. Prostate_FACOAL80i, encoded by ACSL3 or ACSL3.
- 3 Prostate_h + 2 Prostate_nadph + Prostate_occoa + Prostate_malcoa => Prostate_h2o + 2 Prostate_nadp + Prostate_co2 + Prostate_coa + Prostate_dcacoa in the cytosol. Prostate_FAS100COA, encoded by (FASN) or (FASN and ELOVL6) and (ELOVL5) and (ELOVL2).
- Prostate_taur + Prostate_dcholcoa <=> Prostate_coa + Prostate_tdchola in the cytosol. Prostate_RE1845C, encoded by BAAT.
- Prostate_h2o + Prostate_odecoa <=> Prostate_h + Prostate_coa + Prostate_ocdcea in the cytosol. Prostate_RE3245C, no gene assigned.
- 2 Prostate_h + 2 Prostate_o2s => Prostate_o2 + Prostate_h2o2 in the cytosol. Prostate_SPODM, encoded by SOD3.
- Prostate_o2 + Prostate_3hanthrn => Prostate_h + Prostate_cmusa in the cytosol. Prostate_3HAO, encoded by HAAO.
- Prostate_cmusa => Prostate_h2o + Prostate_h + Prostate_quln in the cytosol. Prostate_QUILSYN, no gene assigned.
- Prostate_h2o + Prostate_mi1345p => Prostate_pi + Prostate_mi134p in the cytosol. Prostate_MI1345PP, encoded by INPP5D or SYNJ1 or INPPL1 or INPP5J or SYNJ1 or INPP5J or INPP5B or INPP5E or INPP5A.
- Prostate_h2o + Prostate_mi134p => Prostate_pi + Prostate_mi34p in the cytosol. Prostate_MI134PP, encoded by INPP1.
- Prostate_h2o + Prostate_mi34p => Prostate_pi + Prostate_mi3p_D in the cytosol. Prostate_MI34PP, encoded by INPP4A or INPP4A or INPP4B.
- Prostate_h2o + Prostate_mi3p_D => Prostate_pi + Prostate_inost in the cytosol. Prostate_MI3PP, encoded by IMPA1 or IMPA2.
- Prostate_h2o + Prostate_pail35p_hs <=> Prostate_pi + Prostate_pail5p_hs in the cytosol. Prostate_RE3269C, encoded by MTMR3 or MTMR3 or MTMR3 or MTMR2.
- Prostate_atp + Prostate_pail5p_hs => Prostate_h + Prostate_adp + Prostate_pail35p_hs in the cytosol. Prostate_PI5P3K, encoded by (PIK3R1 and PIK3CB) or (PIK3R5 and PIK3CG) or (PIK3R1 and PIK3CA) or (PIK3CD and PIK3R1) or (PIK3C2B) or (PIK3C2A) or (PIK3CD and PIK3R2) or (PIK3R1 and PIK3CD) or (PIK3R2 and PIK3CB) or (PIK3CA and PIK3R1) or (PIK3C2G) or (PIK3CA and PIK3R3) or (PIK3CB and PIK3R1) or (HCST and PIK3CG) or (PIK3CB and PIK3R3) or (PIK3CD and PIK3R1) or (PIK3R2 and PIK3CA) or (PIK3C3) or (PIK3CD and PIK3R3) or (PIK3CB and PIK3R1) or (PIK3CA and PIK3R1).
- 4 Prostate_h + Prostate_uppg3 => 4 Prostate_co2 + Prostate_cpppg3 in the cytosol. Prostate_UPPDC1, encoded by UROD.
- Prostate_nad + Prostate_lac_L <=> Prostate_h + Prostate_pyr + Prostate_nadh in the cytosol. Prostate_LDH_L, encoded by LDHA or LDHB or LDHD.
- Prostate_nad + Prostate_mal_L <=> Prostate_h + Prostate_nadh + Prostate_oaa in the cytosol. Prostate_MDH, encoded by MDH2 or MDH1.
- Prostate_h + Prostate_orn => Prostate_co2 + Prostate_ptrc in the cytosol. Prostate_ORNDC, encoded by ODC1.
- Prostate_accoa + Prostate_ptrc => Prostate_h + Prostate_coa + Prostate_aprut in the cytosol. Prostate_PTRCAT1, encoded by SAT1 or SAT2.
- Prostate_h + Prostate_nadh + Prostate_2m3ovac <=> Prostate_nad + Prostate_2m3hvac in the cytosol. Prostate_2M3HVACc, no gene assigned.
- Prostate_atp + Prostate_nad => Prostate_h + Prostate_adp + Prostate_nadp in the cytosol. Prostate_NADK, encoded by NADK.
- Prostate_h + Prostate_nadph + Prostate_M00979 => Prostate_nadp + Prostate_M01084 in the cytosol. Prostate_HMR_1769, encoded by AKR1D1.
- Prostate_h + Prostate_nadph + Prostate_M01084 => Prostate_nadp + Prostate_xol7ah3 in the cytosol. Prostate_HMR_1771, encoded by AKR1C4.
- Prostate_nadp + Prostate_prostgf2 <=> Prostate_h + Prostate_nadph + Prostate_prostgh2 in the cytosol. Prostate_RE2799C, no gene assigned.
- Prostate_o2 + Prostate_h + Prostate_nadph + Prostate_chsterol => Prostate_h2o + Prostate_nadp + Prostate_xol27oh in the cytosol. Prostate_HMR_1786, encoded by CH25H.
- Prostate_h2o + Prostate_Nacasp => Prostate_asp_L + Prostate_ac in the cytosol. Prostate_NACASPAH, encoded by ASPA or ACY3.
- Prostate_h2o + Prostate_aclys <=> Prostate_ac + Prostate_lys_L in the cytosol. Prostate_ACLYSHYc, no gene assigned.
- Prostate_lys_L + Prostate_apoC => Prostate_h2o + Prostate_h + Prostate_apoC_Lys in the cytosol. Prostate_APOCF, no gene assigned.
- Prostate_apoC_Lys + Prostate_btamp => Prostate_h + Prostate_amp + Prostate_apoC_Lys_btn in the cytosol. Prostate_BTNPL, encoded by HLCS.
- Prostate_h2o + Prostate_apoC_Lys_btn => Prostate_apoC + Prostate_biocyt in the cytosol. Prostate_APOC_LYS_BTNP, no gene assigned.
- Prostate_h2o + Prostate_biocyt => Prostate_lys_L + Prostate_btn in the cytosol. Prostate_BTND1, encoded by BTD.
- Prostate_h + Prostate_atp + Prostate_btn => Prostate_ppi + Prostate_btamp in the cytosol. Prostate_BACCL, encoded by HLCS.
- Prostate_h + Prostate_gly + Prostate_dchac <=> Prostate_h2o + Prostate_M01989 in the cytosol. Prostate_HMR_1834, no gene assigned.
- Prostate_paps + Prostate_M01989 => Prostate_h + Prostate_pap + Prostate_gdca3s in the cytosol. Prostate_GDCASULT, encoded by SULT2A1.
- Prostate_o2 + Prostate_h + Prostate_4hpro_LT => 2 Prostate_h2o + Prostate_1p3h5c in the cytosol. Prostate_HMR_4782, no gene assigned.
- Prostate_h2o [cytosol] + Prostate_atp [cytosol] + Prostate_na1 [cytosol] + Prostate_k [extracellular space] => Prostate_h [cytosol] + Prostate_adp [cytosol] + Prostate_pi [cytosol] + Prostate_na1 [extracellular space] + Prostate_k [cytosol]. Prostate_NaKt, encoded by (ATP1B1 and ATP1A3) or (ATP1A2 and ATP1B4) or (ATP1B3 and ATP1A1) or (ATP1B1 and ATP1A4) or (ATP1B2 and ATP1A3) or (ATP1B2 and ATP1A1) or (ATP1B2 and ATP1A2) or (ATP1B1 and ATP1A1) or (ATP1B4 and ATP1A1) or (ATP1A4 and ATP1B4) or (ATP1B1 and ATP1A2).
- Prostate_h2o + Prostate_h + Prostate_ade => Prostate_nh4 + Prostate_hxan in the cytosol. Prostate_HMR_9797, no gene assigned.
- Prostate_pi + Prostate_ins <=> Prostate_hxan + Prostate_r1p in the cytosol. Prostate_PUNP5, encoded by PNP.
- Prostate_hxan + Prostate_prpp => Prostate_ppi + Prostate_imp in the cytosol. Prostate_HXPRT, encoded by HPRT1.
- Prostate_asp_L + Prostate_gtp + Prostate_imp => 2 Prostate_h + Prostate_pi + Prostate_gdp + Prostate_dcamp in the cytosol. Prostate_ADSS, encoded by ADSS2 or ADSS1 or ADSS1.
- Prostate_dcamp => Prostate_amp + Prostate_fum in the cytosol. Prostate_ADSL1, encoded by ADSL or ADSL.
- Prostate_o2 + Prostate_h + Prostate_nadph + Prostate_cholate => 2 Prostate_h2o + Prostate_nadp + Prostate_3dhchol in the cytosol. Prostate_3DHCAS, encoded by CYP3A4.
- 2 Prostate_h2o + Prostate_atp + Prostate_5oxpro => Prostate_h + Prostate_adp + Prostate_pi + Prostate_glu_L in the cytosol. Prostate_OPAHir, encoded by OPLAH.
- Prostate_o2 + Prostate_h + Prostate_nadph + Prostate_C02528 => 2 Prostate_h2o + Prostate_nadp + Prostate_3dhcdchol in the cytosol. Prostate_3DHCDCAS, encoded by CYP3A4.
- Prostate_h2o + Prostate_paf_hs => Prostate_h + Prostate_ac + Prostate_ak2lgchol_hs in the cytosol. Prostate_PAFH, encoded by (PAFAH2) or (PAFAH1B2 and PAFAH1B3) or (PAFAH1B2 and PAFAH1B3 and PAFAH1B1).
- Prostate_o2 + Prostate_h + Prostate_nadph + Prostate_dchac => 2 Prostate_h2o + Prostate_nadp + Prostate_3dhdchol in the cytosol. Prostate_3DHDCAS, encoded by CYP3A4.
- Prostate_h2o + Prostate_pgp_hs => Prostate_pi + Prostate_pglyc_hs in the cytosol. Prostate_PGPP_hs, encoded by PTPMT1.
- Prostate_cdpdag_hs + Prostate_pglyc_hs => Prostate_h + Prostate_cmp + Prostate_clpn_hs in the cytosol. Prostate_CLS_hs, encoded by CRLS1.
- 20.6508 Prostate_h2o + 20.7045 Prostate_atp + 0.023315 Prostate_pail_hs + 0.15446 Prostate_pchol_hs + 0.055374 Prostate_pe_hs + 0.020401 Prostate_chsterol + 0.002914 Prostate_pglyc_hs + 0.011658 Prostate_clpn_hs + 0.27519 Prostate_g6p + 0.005829 Prostate_ps_hs + 0.017486 Prostate_sphmyln_hs => 20.6508 Prostate_h + 20.6508 Prostate_adp + 20.6508 Prostate_pi + Prostate_lipid_membrane in the cytosol. Prostate_biomass_maintenance_noTrTr, no gene assigned.
- Prostate_o2 + Prostate_h + Prostate_nadph + Prostate_acetol => 2 Prostate_h2o + Prostate_nadp + Prostate_mthgxl in the cytosol. Prostate_ACTLMO, encoded by CYP2E1.
- Prostate_h2o + Prostate_pail345p_hs => Prostate_pi + Prostate_pail45p_hs in the cytosol. Prostate_PI345P3P, encoded by PTEN.
- Prostate_h2o + Prostate_pail45p_hs => Prostate_pi + Prostate_pail4p_hs in the cytosol. Prostate_PI45P5P, encoded by SYNJ1 or INPP5E or OCRL or SYNJ2 or SYNJ1 or OCRL or INPP5B.
- Prostate_atp + Prostate_pail4p_hs => Prostate_h + Prostate_adp + Prostate_pail45p_hs in the cytosol. Prostate_PI4P5K, encoded by PIKFYVE or PIP4K2B or PIKFYVE or PIP4K2C or PIP5K1A or PIP5K1C or PIP5K1B or PIP4K2B or PIP4K2A or PIKFYVE.
- Prostate_h2o + Prostate_h + Prostate_dad_2 => Prostate_nh4 + Prostate_din in the cytosol. Prostate_DADA, encoded by ADA.
- Prostate_nh4 + Prostate_atp + Prostate_xmp => 2 Prostate_h + Prostate_amp + Prostate_ppi + Prostate_gmp in the cytosol. Prostate_r0301, encoded by GMPS.
- Prostate_o2 + Prostate_h + Prostate_nadh + Prostate_dlnlcgcoa => 2 Prostate_h2o + Prostate_nad + Prostate_arachdcoa in the cytosol. Prostate_DESAT20_1, encoded by FADS1.
- Prostate_h2o + Prostate_arachdcoa => Prostate_h + Prostate_coa + Prostate_arachd in the cytosol. Prostate_HMR_0410, encoded by ACOT7 or ACOT2 or BAAT or ACOT4 or ACOT1 or ACOT6 or LOC344967.
- Prostate_o2 + Prostate_arachd => Prostate_15HPET in the cytosol. Prostate_ALOX15, encoded by ALOX15B or ALOX15.
- Prostate_o2 + Prostate_15HPET => Prostate_h2o2 + Prostate_CE2567 in the cytosol. Prostate_RE3033C, no gene assigned.
- Prostate_h2o + Prostate_CE2567 <=> Prostate_C06314 in the cytosol. Prostate_RE3040C, encoded by EPHX2.
- Prostate_o2 + Prostate_arachd => Prostate_5HPET in the cytosol. Prostate_ALOX5, encoded by ALOX5.
- Prostate_5HPET => Prostate_h2o + Prostate_leuktrA4 in the cytosol. Prostate_ALOX52, encoded by ALOX5.
- Prostate_h2o + Prostate_pail45p_hs => Prostate_h + Prostate_dag_hs + Prostate_mi145p in the cytosol. Prostate_PI45PLC, encoded by PLCB1 or PLCG2 or PLCH2 or PLCD3 or PLCZ1 or PLCD4 or PLCB2 or PLCG1 or PLCE1 or PLCD1 or PLCB4 or PLCB3 or PLCG1 or PLCL1 or PLCB4 or PLCXD2 or PLCB1 or PLCH1.
- Prostate_Rtotal3coa + Prostate_dag_hs => Prostate_coa + Prostate_tag_hs in the cytosol. Prostate_DGAT, encoded by DGAT1 or DGAT2.
- Prostate_o2 + 5 Prostate_h + 4 Prostate_nadph + Prostate_lnlncgcoa + Prostate_malcoa => 3 Prostate_h2o + 4 Prostate_nadp + Prostate_co2 + Prostate_coa + Prostate_dlnlcgcoa in the cytosol. Prostate_FAEL183, encoded by ELOVL4 or ELOVL6 or ELOVL5 or ELOVL2.
- Prostate_h2o + Prostate_ptth => Prostate_pnto_R + Prostate_cysam in the cytosol. Prostate_PNTEH, encoded by (VNN1 and VNN2 and VNN3P) or (VNN1 and VNN2 and VNN3P) or (VNN1 and VNN2 and VNN3P) or (VNN1 and VNN3P and VNN2) or (VNN2 and VNN1 and VNN3P) or (VNN1 and VNN3P and VNN2).
- Prostate_o2 + Prostate_cysam => Prostate_h + Prostate_hyptaur in the cytosol. Prostate_r0539, encoded by ADO.
- 3 Prostate_h + 2 Prostate_nadph + Prostate_malcoa + Prostate_dcacoa => Prostate_h2o + 2 Prostate_nadp + Prostate_co2 + Prostate_coa + Prostate_ddcacoa in the cytosol. Prostate_FAS120COA, encoded by (FASN) or (FASN and ELOVL6) and (ELOVL5) and (ELOVL2).
- 3 Prostate_h + 2 Prostate_nadph + Prostate_malcoa + Prostate_ddcacoa => Prostate_h2o + 2 Prostate_nadp + Prostate_co2 + Prostate_coa + Prostate_tdcoa in the cytosol. Prostate_FAS140COA, encoded by (FASN) or (FASN and ELOVL6) and (ELOVL5) and (ELOVL2).
- Prostate_h2o + Prostate_pppi => Prostate_h + Prostate_pi + Prostate_ppi in the cytosol. Prostate_PPA2, no gene assigned.
- Prostate_h + Prostate_malcoa => Prostate_co2 + Prostate_accoa in the cytosol. Prostate_MCD, encoded by MLYCD.
- Prostate_atp + Prostate_hco3 + Prostate_accoa => Prostate_h + Prostate_adp + Prostate_pi + Prostate_malcoa in the cytosol. Prostate_ACCOAC, encoded by ACACB.
- 2 Prostate_o2 + Prostate_h + Prostate_nadph + Prostate_arachd => Prostate_h2o + Prostate_nadp + Prostate_prostgh2 in the cytosol. Prostate_PGS, encoded by PTGS2 or PTGS1.
- Prostate_h2o + Prostate_o2 + Prostate_ptrc => Prostate_h2o2 + Prostate_nh4 + Prostate_4abutn in the cytosol. Prostate_PTRCOX1, encoded by AOC1 or AOC2 or AOC3 or AOC2.
- Prostate_h2o + Prostate_nad + Prostate_4abutn => 2 Prostate_h + Prostate_nadh + Prostate_4abut in the cytosol. Prostate_ABUTD, encoded by ALDH9A1.
- Prostate_dgtp + Prostate_duri <=> Prostate_h + Prostate_dgdp + Prostate_dump in the cytosol. Prostate_RE1530C, no gene assigned.
- Prostate_nadp + Prostate_g6p <=> Prostate_h + Prostate_nadph + Prostate_6pgl in the cytosol. Prostate_G6PDH2r, encoded by H6PD or G6PD.
- Prostate_h + Prostate_nadph + Prostate_dhbpt => Prostate_nadp + Prostate_thbpt in the cytosol. Prostate_r0398, encoded by QDPR.
- 3 Prostate_nadp + 3 Prostate_6pgc => 3 Prostate_nadph + 3 Prostate_co2 + 3 Prostate_ru5p_D in the cytosol. Prostate_GNDc, encoded by PGD.
- Prostate_o2 + Prostate_nadph + Prostate_tdchola => Prostate_h2o + Prostate_nadp + Prostate_thyochol in the cytosol. Prostate_TCDCA6AH, encoded by CYP3A4.
- Prostate_h2o + Prostate_retfa => Prostate_h + Prostate_Rtotal2 + Prostate_retinol in the cytosol. Prostate_RETH, encoded by PNPLA4.
- Prostate_h + Prostate_oaa => Prostate_pyr + Prostate_co2 in the cytosol. Prostate_OAADC, no gene assigned.
- Prostate_pyr + Prostate_dopa <=> Prostate_h2o + Prostate_CE5626 in the cytosol. Prostate_RE1919C, no gene assigned.
- Prostate_h2o + Prostate_thmtp => Prostate_h + Prostate_pi + Prostate_thmpp in the cytosol. Prostate_THMTP, encoded by THTPA.
- Prostate_nad + Prostate_5mthf <=> 2 Prostate_h + Prostate_nadh + Prostate_mlthf in the cytosol. Prostate_r0792, encoded by MTHFR.
- Prostate_h + Prostate_nadph + Prostate_prostgd2 <=> Prostate_nadp + Prostate_prostgf2 in the cytosol. Prostate_HMR_1329, encoded by AKR1C3.
- Prostate_nadp + Prostate_mlthf <=> Prostate_nadph + Prostate_methf in the cytosol. Prostate_MTHFD, encoded by MTHFD2.
- Prostate_nad + Prostate_mlthf <=> Prostate_nadh + Prostate_methf in the cytosol. Prostate_MTHFD2, encoded by MTHFD2.
- 2 Prostate_o2 + 2 Prostate_nadph + Prostate_arg_L => 2 Prostate_h2o + 2 Prostate_nadp + Prostate_citr_L + Prostate_no in the cytosol. Prostate_r0145, encoded by NOS2 or NOS1 or NOS3.
- Prostate_h2o + Prostate_tre => 2 Prostate_glc_D in the cytosol. Prostate_TREH, encoded by PGGHG or TREH.
- Prostate_atp + Prostate_glc_D => Prostate_h + Prostate_adp + Prostate_g6p in the cytosol. Prostate_HEX1, encoded by GCK or HK2 or HK1 or GCK or HKDC1 or HK1 or GCK or HK1 or HK1 or HK3 or HK1.
- Prostate_g6p <=> Prostate_f6p in the cytosol. Prostate_PGI, encoded by PTGIS.
- Prostate_gln_L + Prostate_f6p => Prostate_glu_L + Prostate_gam6p in the cytosol. Prostate_GF6PTA, encoded by GFPT1 or GFPT2.
- Prostate_h2o + Prostate_gam6p => Prostate_nh4 + Prostate_f6p in the cytosol. Prostate_G6PDA, encoded by GNPDA2 or GNPDA1.
- Prostate_man6p <=> Prostate_f6p in the cytosol. Prostate_MAN6PI, encoded by MPI.
- Prostate_g3p + Prostate_s7p <=> Prostate_f6p + Prostate_e4p in the cytosol. Prostate_TALA, encoded by TALDO1.
- Prostate_xu5p_D + Prostate_e4p <=> Prostate_g3p + Prostate_f6p in the cytosol. Prostate_TKT2, encoded by TKT or TKTL2 or TKTL1.
- Prostate_atp + Prostate_f6p => Prostate_h + Prostate_adp + Prostate_fdp in the cytosol. Prostate_PFK, encoded by PFKFB4 or PFKFB1 or PFKFB3 or PFKFB2.
- Prostate_o2 + Prostate_h + Prostate_nadph + Prostate_HC02191 => 2 Prostate_h2o + Prostate_nadp + Prostate_3dhlchol in the cytosol. Prostate_3DHLCAS, encoded by CYP3A4.
- Prostate_h2o + Prostate_udpg => 2 Prostate_h + Prostate_g1p + Prostate_ump in the cytosol. Prostate_UDPGP, encoded by ENPP1 or ENPP3 or ENPP2.
- Prostate_dctp + Prostate_ump <=> Prostate_udp + Prostate_dcdp in the cytosol. Prostate_UMPK6, encoded by CMPK1.
- Prostate_udp + Prostate_trdrd => Prostate_h2o + Prostate_dudp + Prostate_trdox in the cytosol. Prostate_RNDR4, encoded by (RRM1 and RRM2) or RRM2B.
- Prostate_h2o + Prostate_o2 + Prostate_pydam => Prostate_h2o2 + Prostate_nh4 + Prostate_pydx in the cytosol. Prostate_r0388, encoded by PNPO.
- Prostate_h2o + Prostate_dgtp + Prostate_trdox <=> Prostate_gtp + Prostate_trdrd in the cytosol. Prostate_r0472, encoded by RRM2B and RRM1 and RRM2.
- Prostate_h2o + Prostate_gtp => Prostate_h + Prostate_for + Prostate_ahdt in the cytosol. Prostate_GTPCI, encoded by GCH1.
- Prostate_ahdt => Prostate_pppi + Prostate_6pthp in the cytosol. Prostate_PTHPS, encoded by PTS.
- Prostate_h2o + Prostate_dutp + Prostate_trdox <=> Prostate_utp + Prostate_trdrd in the cytosol. Prostate_r0475, encoded by RRM2B and RRM1 and RRM2.
- Prostate_h2o + Prostate_atp + Prostate_gln_L + Prostate_utp => 2 Prostate_h + Prostate_adp + Prostate_pi + Prostate_glu_L + Prostate_ctp in the cytosol. Prostate_CTPS2, encoded by CTPS1 or CTPS2.
- Prostate_acnam + Prostate_ctp => Prostate_ppi + Prostate_cmpacna in the cytosol. Prostate_CMPSAS, encoded by CMAS.
- Prostate_cmpacna + Prostate_ga2_hs => Prostate_h + Prostate_cmp + Prostate_gm2_hs in the cytosol. Prostate_HMR_0849, encoded by ST6GALNAC2 or ST3GAL5.
- Prostate_cmpacna + Prostate_gm2_hs => Prostate_h + Prostate_cmp + Prostate_gd2_hs in the cytosol. Prostate_HMR_0851, encoded by ST8SIA1.
- Prostate_udpgal + Prostate_gd2_hs => Prostate_h + Prostate_udp + Prostate_gd1b_hs in the cytosol. Prostate_HMR_0843, encoded by B3GALT4 or B3GALT4.
- Prostate_ctp + 0.1 Prostate_dolichol_L => Prostate_h + Prostate_cdp + 0.1 Prostate_dolp_L in the cytosol. Prostate_DOLK_L, no gene assigned.
- 0.1 Prostate_dolp_L + Prostate_udpg => Prostate_udp + 0.1 Prostate_dolglcp_L in the cytosol. Prostate_UDPDOLPT_L, encoded by ALG5.
- Prostate_cys_L + Prostate_ctp + Prostate_4ppan => Prostate_h + Prostate_ppi + Prostate_cmp + Prostate_4ppcys in the cytosol. Prostate_r0671, encoded by PPCS.
- Prostate_h2o + Prostate_pail3p_hs <=> Prostate_pi + Prostate_pail_hs in the cytosol. Prostate_RE3270C, no gene assigned.
- Prostate_pi + Prostate_dad_2 <=> Prostate_2dr1p + Prostate_ade in the cytosol. Prostate_PUNP2, encoded by PNP.
- Prostate_pi + Prostate_dgsn <=> Prostate_2dr1p + Prostate_gua in the cytosol. Prostate_PUNP4, encoded by PNP.
- Prostate_pi + Prostate_gsn <=> Prostate_r1p + Prostate_gua in the cytosol. Prostate_PUNP3, encoded by PNP.
- Prostate_ade + Prostate_prpp => Prostate_amp + Prostate_ppi in the cytosol. Prostate_ADPT, encoded by APRT.
- Prostate_h2o + Prostate_dcholcoa => Prostate_h + Prostate_coa + Prostate_C02528 in the cytosol. Prostate_RE1835C, encoded by ACOT6 or ACOT1 or BAAT.
- Prostate_paps + Prostate_C02528 => Prostate_h + Prostate_pap + Prostate_HC02220 in the cytosol. Prostate_HC02220c, encoded by SULT2A1.
- Prostate_h2o + Prostate_pap => Prostate_pi + Prostate_amp in the cytosol. Prostate_BPNT, encoded by BPNT1.
- Prostate_udpglcur + Prostate_C02528 => Prostate_udp + Prostate_cdca24g in the cytosol. Prostate_CDCA24GSc, encoded by UGT1A3 or UGT2A1 or UGT2A3.
- Prostate_udpglcur + Prostate_C02528 => Prostate_udp + Prostate_cdca3g in the cytosol. Prostate_CDCA3GSc, encoded by UGT2B7 or UGT2A1 or UGT2A3.
- Prostate_h2o + Prostate_C11695 <=> Prostate_arachd + Prostate_etha in the cytosol. Prostate_RE1978C, no gene assigned.
- Prostate_ser_L + Prostate_pe_hs <=> Prostate_etha + Prostate_ps_hs in the cytosol. Prostate_PSSA2_hs, encoded by PTDSS2.
- Prostate_ser_L + Prostate_pchol_hs <=> Prostate_chol + Prostate_ps_hs in the cytosol. Prostate_PSSA1_hs, encoded by PTDSS1.
- Prostate_atp + Prostate_chol => Prostate_h + Prostate_adp + Prostate_cholp in the cytosol. Prostate_CHOLK, encoded by CHKB or CHKA or CHKB or CHKA.
- Prostate_nad + Prostate_chol => Prostate_h + Prostate_nadh + Prostate_betald in the cytosol. Prostate_HMR_4696, encoded by CHDH.
- Prostate_h2o + Prostate_ps_hs => Prostate_h + Prostate_pa_hs + Prostate_ser_L in the cytosol. Prostate_RE3301C, encoded by PLD2.
- Prostate_h2o + Prostate_pa_hs => Prostate_pi + Prostate_dag_hs in the cytosol. Prostate_PPAP, encoded by PLPP2 or PLPP1 or PLPP3 or PLPP1.
- Prostate_ser_L + Prostate_thf <=> Prostate_h2o + Prostate_gly + Prostate_mlthf in the cytosol. Prostate_GHMT2r, encoded by SHMT2 or SHMT1.
- Prostate_atp + Prostate_gly + Prostate_glucys => Prostate_h + Prostate_adp + Prostate_pi + Prostate_gthrd in the cytosol. Prostate_GTHS, encoded by GSS.
- Prostate_gthrd + Prostate_23dh1i56dio <=> Prostate_4glu56dihdind in the cytosol. Prostate_DACGST, encoded by GSTM2.
- Prostate_atp + Prostate_gly + Prostate_pram => Prostate_h + Prostate_adp + Prostate_pi + Prostate_gar in the cytosol. Prostate_PRAGSr, encoded by GART or GART.
- Prostate_h2o + Prostate_progly <=> Prostate_gly + Prostate_pro_L in the cytosol. Prostate_PROGLYPRO1c, encoded by PEPD.
- Prostate_gly + Prostate_urscholcoa => Prostate_h + Prostate_coa + Prostate_HC02196 in the cytosol. Prostate_HC02196c, encoded by BAAT.
- Prostate_paps + Prostate_HC02196 => Prostate_h + Prostate_pap + Prostate_gudca3s in the cytosol. Prostate_GUDCASULT, encoded by SULT2A1.
- Prostate_h2o + Prostate_glypro <=> Prostate_gly + Prostate_pro_L in the cytosol. Prostate_GLYPROPRO1c, encoded by PEPD.
- Prostate_h2o + Prostate_leuktrD4 <=> Prostate_gly + Prostate_leuktrE4 in the cytosol. Prostate_LTD4DP, no gene assigned.
- Prostate_nad + Prostate_pro_L => 2 Prostate_h + Prostate_nadh + Prostate_1pyr5c in the cytosol. Prostate_PRO1x, encoded by PRODH2.
- Prostate_prostge2 <=> Prostate_h2o + Prostate_HC02205 in the cytosol. Prostate_RE2069C, no gene assigned.
- Prostate_HC02207 <=> Prostate_HC02205 in the cytosol. Prostate_RE3567C, no gene assigned.
- Prostate_h2o + Prostate_leuleu <=> 2 Prostate_leu_L in the cytosol. Prostate_LEULEULAPc, encoded by LAP3.
- Prostate_h2o + Prostate_pe_hs => Prostate_h + Prostate_Rtotal2 + Prostate_pe203_hs in the cytosol. Prostate_PE203_HSPLA2, encoded by PLA2G6 or PLA2G2A or PLA2G6 or PLA2G3 or PLA2G4A or PLA2G12A or PLA2G5 or PLA2G2F or PLA2G4B or PLA2G4E.
- Prostate_h2o + Prostate_g3pc => Prostate_h + Prostate_chol + Prostate_glyc2p in the cytosol. Prostate_GPDDACHOL, encoded by GPCPD1.
- Prostate_glyc2p <=> Prostate_glyc3p in the cytosol. Prostate_GLYC2P3Pc, no gene assigned.
- Prostate_Rtotalcoa + Prostate_glyc3p => 2 Prostate_h + Prostate_coa + Prostate_alpa_hs in the cytosol. Prostate_GPAM_hs, encoded by GPAM or MBOAT2.
- Prostate_h2o + Prostate_arg_L => Prostate_orn + Prostate_urea in the cytosol. Prostate_ARGN, encoded by ARG2.
- Prostate_h2o + 2 Prostate_atp + Prostate_hco3 + Prostate_gln_L => 2 Prostate_h + 2 Prostate_adp + Prostate_pi + Prostate_glu_L + Prostate_cbp in the cytosol. Prostate_CBPS, encoded by CPS1 or CPS1.
- Prostate_h2o + Prostate_atp => Prostate_h + Prostate_adp + Prostate_pi in the cytosol. Prostate_DM_atp_c_, no gene assigned.
- Prostate_2pg <=> Prostate_h2o + Prostate_pep in the cytosol. Prostate_ENO, encoded by ENO1 or ENO3 or ENO3 or ENO2.
- Prostate_h2o + Prostate_atp + Prostate_gln_L + Prostate_xmp => 2 Prostate_h + Prostate_glu_L + Prostate_amp + Prostate_ppi + Prostate_gmp in the cytosol. Prostate_GMPS2, encoded by GMPS.
- Prostate_h2o + 4 Prostate_ppbng => 4 Prostate_nh4 + Prostate_hmbil in the cytosol. Prostate_HMBS, encoded by HMBS.
- Prostate_hmbil => Prostate_h2o + Prostate_uppg3 in the cytosol. Prostate_UPP3S, encoded by UROS.
- Prostate_h2o + Prostate_pser_L => Prostate_pi + Prostate_ser_L in the cytosol. Prostate_PSP_L, encoded by PSPHP1 or PSPH.
- Prostate_h2o + Prostate_adprib => 2 Prostate_h + Prostate_amp + Prostate_r5p in the cytosol. Prostate_ADPRDP, encoded by NUDT5.
- Prostate_xu5p_D + Prostate_r5p <=> Prostate_g3p + Prostate_s7p in the cytosol. Prostate_TKT1, encoded by TKT or TKTL2 or TKTL1.
- Prostate_r5p <=> Prostate_ru5p_D in the cytosol. Prostate_RPI, encoded by RPIA.
- Prostate_ru5p_D <=> Prostate_xu5p_D in the cytosol. Prostate_RPE, encoded by RPE or RPE.